Model Exported from COBRA Toolbox (hongzhonglu/yeast_GEM_multi_omics_analysis): Porphyrin and chlorophyll metabolism
Organism: Saccharomyces cerevisiae S288C
14 reactions and 23 genes.

1. 5-aminolevulinate synthase (r_0081)
   H+ + L-glycine + succinyl-CoA -> 5-aminolevulinate + carbon dioxide + coenzyme A  (cytoplasm)
   Genes: HEM1 [YDR232W]

2. porphobilinogen synthase (r_0935)
   2 5-aminolevulinate -> H+ + 2 H2O + porphobilinogen  (cytoplasm)
   Genes: HEM2 [YGL040C]

3. hydroxymethylbilane synthase (r_0557)
   H2O + 4 porphobilinogen -> 4 ammonium + preuroporphyrinogen  (cytoplasm)
   Genes: HEM3 [YDL205C]

4. uroporphyrinogen-III synthase (r_1083)
   preuroporphyrinogen -> H2O + uroporphyrinogen III  (cytoplasm)
   Genes: HEM4 [YOR278W]

5. uroporphyrinogen decarboxylase (uroporphyrinogen III) (r_1081)
   4 H+ + uroporphyrinogen III -> 4 carbon dioxide + coproporphyrinogen III  (cytoplasm)
   Genes: HEM12 [YDR047W]

6. coproporphyrinogen oxidase (O2 required) (r_0304)
   coproporphyrinogen III + 2 H+ + oxygen -> 2 carbon dioxide + 2 H2O + protoporphyrinogen  (cytoplasm)
   Genes: HEM13 [YDR044W]

7. protoporphyrinogen oxidase (r_0942)
   3 oxygen + 2 protoporphyrinogen -> 6 H2O + 2 protoporphyrin  (cytoplasm)
   Genes: HEM14 [YER014W]

8. ferrochelatase (r_0436)
   iron(2+) + protoporphyrin -> ferroheme b + 2 H+  (cytoplasm)
   Genes: HEM15 [YOR176W]

9. Heme O synthase (r_0531)
   farnesyl diphosphate + ferroheme b + H2O -> diphosphate + heme o  (cytoplasm)
   Genes: COX10 [YPL172C]

10. heme O monooxygenase (r_0530)
   heme o + NADH + oxygen -> H2O + heme a + NAD  (cytoplasm)
   Genes: COX15 [YER141W] or (ARH1 [YDR376W] and YAH1 [YPL252C])

11. Cytochrome c apocytochrome-c-lyase (r_4152)
   Cytochrome c <-> ferroheme b + Apocytochrome c  (cytoplasm)
   Genes: CYC3 [YAL039C] or CYT2 [YKL087C]
   Note: added after new annotation (PR #142) | MetaNetX ID curated (PR #220)

12. Fe(II):oxygen oxidoreductase; Fe2+:oxygen oxidoreductase (r_4217)
   4 H+ + 4 iron(2+) + oxygen <-> 2 H2O + 4 iron(3+)  (cytoplasm)
   Genes: YFH1 [YDL120W]
   Note: added after new annotation (PR #142)

13. Fe(II):NADP+ oxidoreductase (r_4275)
   NADPH + 2 iron(3+) <-> H+ + 2 iron(2+) + NADP(+)  (cytoplasm)
   Genes: FRE8 [YLR047C] or FRE2 [YKL220C] or FRE1 [YLR214W] or FRE4 [YNR060W] or FRE7 [YOL152W] or FRE3 [YOR381W] or FRE5 [YOR384W]
   Note: added after new annotation (PR #142)

14. Fe(II):NADP+ oxidoreductase (r_4276)
   NADPH + 2 iron(3+) <-> H+ + 2 iron(2+) + NADP(+)  (cytoplasm)
   Genes: FRE6 [YLL051C]
   Note: added after new annotation (PR #142)

Genes: HEM1, HEM13, HEM15, COX15, ARH1, YAH1, COX10, HEM3, HEM2, HEM14, HEM12, HEM4, CYC3, CYT2, YFH1, FRE8, FRE2, FRE1, FRE4, FRE7, FRE3, FRE5, FRE6